Cholesterol metabolism in Saccharomyces cerevisiae S288C
Subsystem of cerevisiaeMod1 (notblank/Sacaromises-B-and-C), a genome-scale metabolic model of Saccharomyces cerevisiae S288C. It holds 5 reactions and 5 genes.
The model file names no subsystems; reactions are grouped by the subsystem or pathway that their identifiers have in BiGG, VMH, KEGG or MetaCyc, so a group may be only a fragment of its pathway.

reaction | equation | compartment | EC | gene rule | PMID
Farnesyltranstransferase | Farnesyl diphosphate + Isopentenyl diphosphate -> Geranylgeranyl diphosphate + Diphosphate | cytosol | 2.5.1.29 | BTS1 [YPL069C] | -
Hydroxymethylglutaryl CoA synthase | CoA + H+ + Hydroxymethylglutaryl CoA <-> Acetoacetyl-CoA + Acetyl-CoA + H2O | cytosol | 2.3.3.10 | ERG13 [YML126C] | -
Hydroxymethylglutaryl CoA synthase  mitochondrial | CoA + H+ + Hydroxymethylglutaryl CoA <-> Acetoacetyl-CoA + Acetyl-CoA + H2O | mitochondria | 2.3.3.10 | ERG13 [YML126C] | -
Cytochrome P450 lanosterol 14 alpha demethylase  NADP | 2 H+ + Lanosterol + 3 NADPH + 3 O2 -> 4 4 dimethylcholesta 8 14 24 trienol + Formate + 4 H2O + 3 NADP+ | cytosol | - | ERG11 [YHR007C] and NCP1 [YHR042W] | -
Squalene epoxidase  endoplasmic reticular  NADP | H+ + NADPH + O2 + Squalene -> S Squalene 2 3 epoxide + H2O + NADP+ | endoplasmic reticulum | 1.14.13.132, 1.14.14.17, 1.14.99.7 | ERG1 [YGR175C] and NCP1 [YHR042W] | -